# Lysolipid incorporation into ER PC(14:0/14:0) (PW002783)

Organism: Saccharomyces cerevisiae S288C
Source: YMDB

## Proteins
Choline kinase (CKI1, YLR133W, P20485); Glycerophosphodiester phosphodiesterase GDE1 (GDE1, YPL110C, Q02979); Cholinephosphotransferase 1 (CPT1, YNL130C, P17898); Choline-phosphate cytidylyltransferase (PCT1, YGR202C, P13259); Probable phospholipid-transporting ATPase DNF3 (DNF3, YMR162C, Q12674); Probable phospholipid-transporting ATPase DNF2 (DNF2, YDR093W, Q12675); Probable phospholipid-transporting ATPase DNF1 (DNF1, YER166W, P32660); Phosphatidylethanolamine N-methyltransferase (PEM1, YGR157W, P05374); Methylene-fatty-acyl-phospholipid synthase (OPI3, YJR073C, P05375); Lysophospholipase NTE1 (NTE1, YML059C, Q04958); Alkylphosphocholine resistance protein LEM3 (LEM3, YNL323W, P42838); A0A0D4 (A0A0D4); Uncharacterized protein YNR048W (CRF1, YNR048W, P53740)

## Metabolites
Glycerol 3-phosphate; Citicoline; Adenosine triphosphate; Phosphorylcholine; S-Adenosylhomocysteine; Pyrophosphate; Choline; Cytidine triphosphate; S-Adenosylmethionine; Glycerophosphocholine; Cytidine monophosphate; S-Adenosyl-L-methionine; sn-Glycero-3-phosphocholine; hydron; water; phosphate; ADP; PA(16:0/16:1(9Z)); PC(14:0/0:0); PE(14:0/0:0); PI(14:0/14:0); DG(14:0/14:0/0:0); Lyso-PI(14:0/0:0); Lyso-PI(0:0/14:0); Lyso-PS(14:0/0:0)2-azaniumyl-3-{[2-hydroxy-3-(tetradecanoyloxy)propyl phosphono]oxy}propanoateC20H39NO9P; Lyso-PS(0:0/14:0); PC(14:0/14:0); PE-NMe2(14:0/14:0); PE-NMe(14:0/14:0); PE(14:0/14:0); PS(14:0/14:0)

## Reactions of these enzymes among the pathway's metabolites
1. Adenosine triphosphate + water + PC(14:0/0:0) => ADP + phosphate + PC(14:0/0:0); enzyme: Probable phospholipid-transporting ATPase DNF2 (DNF2), Probable phospholipid-transporting ATPase DNF1 (DNF1), Alkylphosphocholine resistance protein LEM3 (LEM3)
2. Adenosine triphosphate + water + PE(14:0/0:0) => ADP + phosphate + PE(14:0/0:0); enzyme: Probable phospholipid-transporting ATPase DNF2 (DNF2), Probable phospholipid-transporting ATPase DNF1 (DNF1), Alkylphosphocholine resistance protein LEM3 (LEM3)
3. Lyso-PI(14:0/0:0) + Adenosine triphosphate + water => Lyso-PI(14:0/0:0) + ADP + phosphate; enzyme: Probable phospholipid-transporting ATPase DNF2 (DNF2), Probable phospholipid-transporting ATPase DNF1 (DNF1), Alkylphosphocholine resistance protein LEM3 (LEM3)
4. Lyso-PS(0:0/14:0) + Adenosine triphosphate + water => Lyso-PS(0:0/14:0) + ADP + phosphate; enzyme: Probable phospholipid-transporting ATPase DNF2 (DNF2), Probable phospholipid-transporting ATPase DNF1 (DNF1), Alkylphosphocholine resistance protein LEM3 (LEM3)
5. Adenosine triphosphate + water + Lyso-PI(0:0/14:0) => ADP + phosphate + Lyso-PI(0:0/14:0); enzyme: Probable phospholipid-transporting ATPase DNF2 (DNF2), Probable phospholipid-transporting ATPase DNF1 (DNF1), Alkylphosphocholine resistance protein LEM3 (LEM3)
6. Glycerophosphocholine + water => hydron + Glycerol 3-phosphate + Choline; enzyme: Glycerophosphodiester phosphodiesterase GDE1 (GDE1)
7. Choline + Adenosine triphosphate => ADP + hydron + Phosphorylcholine; enzyme: Choline kinase (CKI1)
8. Phosphorylcholine + Cytidine triphosphate + hydron => Citicoline + Pyrophosphate; enzyme: Choline-phosphate cytidylyltransferase (PCT1)
9. Citicoline + DG(14:0/14:0/0:0) => Cytidine monophosphate + hydron + PC(14:0/14:0); enzyme: Cholinephosphotransferase 1 (CPT1)
10. Choline + Adenosine triphosphate => Adenosine diphosphate + Hydrogen Ion + Phosphorylcholine; enzyme: Choline kinase (CKI1)
11. PE(14:0/14:0) + S-Adenosyl-L-methionine => PE-NMe(14:0/14:0) + hydron + S-Adenosylhomocysteine; enzyme: Phosphatidylethanolamine N-methyltransferase (PEM1)
12. PE-NMe(14:0/14:0) + S-Adenosyl-L-methionine => PE-NMe2(14:0/14:0) + S-Adenosylhomocysteine + hydron; enzyme: Methylene-fatty-acyl-phospholipid synthase (OPI3)
13. PE-NMe2(14:0/14:0) + S-Adenosyl-L-methionine => S-Adenosylhomocysteine + hydron + PC(14:0/14:0); enzyme: Methylene-fatty-acyl-phospholipid synthase (OPI3)
14. PE-NMe2(14:0/14:0) + S-Adenosylmethionine => S-Adenosylhomocysteine + Hydrogen Ion + PC(14:0/14:0); enzyme: Methylene-fatty-acyl-phospholipid synthase (OPI3)
15. PE-NMe(14:0/14:0) + S-Adenosylmethionine => PE-NMe2(14:0/14:0) + S-Adenosylhomocysteine + Hydrogen Ion; enzyme: Methylene-fatty-acyl-phospholipid synthase (OPI3)
16. PE(14:0/14:0) + S-Adenosylmethionine => PE-NMe(14:0/14:0) + Hydrogen Ion + S-Adenosylhomocysteine; enzyme: Phosphatidylethanolamine N-methyltransferase (PEM1)